Generated by homology with MetaCyc database (JunGeng/Microbiota-D3): genome-scale metabolic model of Blautia hansenii DSM 20583
File Blautia_hansenii_DSM_20583_Metacyc.xml in the GitHub repository JunGeng/Microbiota-D3.
This file was generated using the exportModel function in RAVEN Toolbox 2.0 and OutputSBML in libSBML

The model has 633 reactions, 863 metabolites and 618 genes. Metabolites by compartment: system 863.

Subsystems (reactions, genes):
- Reactions with no subsystem: 201, 245
- tRNA charging: 18, 18
- Bifidobacterium shunt: 12, 16
- cob(II)yrinate a,c-diamide biosynthesis I (early cobalt insertion): 12, 9
- heterolactic fermentation: 11, 16
- glycolysis III (from glucose): 10, 16
- flavin biosynthesis I (bacteria and plants): 9, 6
- gluconeogenesis I: 9, 14
- glycolysis I (from glucose 6-phosphate): 9, 14
- palmitate biosynthesis II (bacteria and plants): 9, 3
- superpathway of glucose and xylose degradation: 8, 9
- methylerythritol phosphate pathway I: 8, 8
- formaldehyde assimilation III (dihydroxyacetone cycle): 8, 8
- glycolysis II (from fructose 6-phosphate): 8, 11
- glycolysis IV (plant cytosol): 8, 11
- mixed acid fermentation: 8, 8
- gluconeogenesis II (Methanobacterium thermoautotrophicum): 8, 14
- type IV lipoteichoic acid biosynthesis (S. pneumoniae): 8, 9
- palmitate biosynthesis I (animals and fungi): 8, 2
- methylerythritol phosphate pathway II: 7, 7
- purine nucleobases degradation II (anaerobic): 7, 8
- flavin biosynthesis III (fungi): 7, 5
- UDP-N-acetylmuramoyl-pentapeptide biosynthesis I (meso-diaminopimelate containing): 7, 8
- UDP-N-acetylmuramoyl-pentapeptide biosynthesis II (lysine-containing): 7, 8
- gluconeogenesis III: 7, 11
- reductive acetyl coenzyme A pathway I (homoacetogenic bacteria): 7, 13
- Calvin-Benson-Bassham cycle: 7, 7
- Rubisco shunt: 7, 7
- folate transformations II: 6, 12
- glycerol degradation to butanol: 6, 7
- methylaspartate cycle: 6, 7
- formaldehyde assimilation II (assimilatory RuMP Cycle): 6, 7
- glycolysis V (Pyrococcus): 6, 11
- L-lysine biosynthesis I: 6, 7
- L-lysine biosynthesis II: 6, 7
- L-lysine biosynthesis III: 6, 7
- L-lysine biosynthesis VI: 6, 7
- Entner-Doudoroff pathway III (semi-phosphorylative): 5, 8
- purine ribonucleosides degradation: 5, 3
- inosine-5'-phosphate biosynthesis II: 5, 4
- N10-formyl-tetrahydrofolate biosynthesis: 5, 7
- folate transformations I: 5, 11
- tetrapyrrole biosynthesis I (from glutamate): 5, 5
- L-citrulline biosynthesis: 5, 5
- partial TCA cycle (obligate autotrophs): 5, 5
- L-arginine biosynthesis IV (archaebacteria): 5, 6
- flavin biosynthesis II (archaea): 5, 5
- thiazole biosynthesis I (facultative anaerobic bacteria): 5, 6
- pyrimidine deoxyribonucleotides biosynthesis from CTP: 5, 6
- UDP-N-acetylmuramoyl-pentapeptide biosynthesis III (meso-diaminopimelate containing): 5, 6
- L-arginine biosynthesis II (acetyl cycle): 5, 6
- oleate biosynthesis IV (anaerobic): 5, 1
- 4-deoxy-L-threo-hex-4-enopyranuronate degradation: 4, 8
- D-fructuronate degradation: 4, 6
- inosine-5'-phosphate biosynthesis I: 4, 3
- guanosine ribonucleotides de novo biosynthesis: 4, 4
- L-histidine degradation III: 4, 7
- toxoflavin biosynthesis: 4, 3
- 5-aminoimidazole ribonucleotide biosynthesis I: 4, 5
- L-proline biosynthesis III: 4, 4
- ppGpp biosynthesis: 4, 2
- UDP-N-acetyl-D-galactosamine biosynthesis II: 4, 7
- 1,3-propanediol biosynthesis (engineered): 4, 9
- sucrose degradation III (sucrose invertase): 4, 9
- Entner-Doudoroff pathway II (non-phosphorylative): 4, 4
- Entner-Doudoroff pathway I: 4, 4
- sucrose biosynthesis I (from photosynthesis): 4, 7
- D-galactose degradation I (Leloir pathway): 4, 6
- D-galactose degradation V (Leloir pathway): 4, 6
- L-isoleucine biosynthesis I (from threonine): 4, 5
- type I lipoteichoic acid biosynthesis (S. aureus): 4, 3
- thiazole biosynthesis II (aerobic bacteria): 4, 5
- pyrimidine deoxyribonucleosides salvage: 4, 3
- pyrimidine deoxyribonucleotides de novo biosynthesis I: 4, 5
- pyrimidine deoxyribonucleotides de novo biosynthesis IV: 4, 5
- superpathway of pyrimidine deoxyribonucleotides de novo biosynthesis (E. coli): 4, 5
- superpathway of fermentation (Chlamydomonas reinhardtii): 4, 4
- siroheme biosynthesis: 4, 1
- L-isoleucine biosynthesis III: 4, 6
- UMP biosynthesis III: 4, 7
- ethylene biosynthesis V (engineered): 4, 5
- chorismate biosynthesis from 3-dehydroquinate: 4, 4
- bile acids degradation: 4, 2
- spermidine biosynthesis II: 4, 5
- L-arginine biosynthesis I (via L-ornithine): 4, 5
- L-arginine biosynthesis III (via N-acetyl-L-citrulline): 4, 5
- anaerobic energy metabolism (invertebrates, cytosol): 4, 4
- C4 photosynthetic carbon assimilation cycle, PEPCK type: 4, 5
- anhydromuropeptides recycling I: 4, 5
- 1-butanol autotrophic biosynthesis (engineered): 4, 5
- pentose phosphate pathway (non-oxidative branch): 4, 3
- thiamine salvage IV (yeast): 4, 2
- UDP-N-acetyl-D-glucosamine biosynthesis I: 3, 5
- UDP-N-acetyl-D-glucosamine biosynthesis II: 3, 6
- NAD de novo biosynthesis I (from aspartate): 3, 3
- nicotine biosynthesis: 3, 3
- superpathway of nicotine biosynthesis: 3, 3
- 3,6-anhydro-alpha-L-galactopyranose degradation: 3, 6
- D-galacturonate degradation I: 3, 5
- adenine and adenosine salvage III: 3, 3
- inosine-5'-phosphate biosynthesis III: 3, 3
- L-histidine degradation I: 3, 4
- L-histidine degradation II: 3, 4
- L-histidine degradation VI: 3, 4
- formaldehyde assimilation I (serine pathway): 3, 3
- L-methionine biosynthesis I: 3, 3
- L-methionine biosynthesis IV (archaea): 3, 4
- purine nucleobases degradation I (anaerobic): 3, 5
- stellatic acid biosynthesis: 3, 1
- 5-aminoimidazole ribonucleotide biosynthesis II: 3, 5
- superpathway of 5-aminoimidazole ribonucleotide biosynthesis: 3, 5
- glucosylglycerol biosynthesis: 3, 5
- L-Ndelta-acetylornithine biosynthesis: 3, 3
- L-ornithine biosynthesis II: 3, 3
- L-proline biosynthesis I: 3, 3
- 2-acetamido-4-amino-2,4,6-trideoxy-alpha-D-galactosyl-diphospho-ditrans,octacis-undecaprenol biosynthesis: 3, 3
- glycogen degradation I: 3, 5
- sucrose biosynthesis II: 3, 7
- starch biosynthesis: 3, 7
- nucleoside and nucleotide degradation (archaea): 3, 3
- stachyose degradation: 3, 4
- TCA cycle I (prokaryotic): 3, 3
- TCA cycle IV (2-oxoglutarate decarboxylase): 3, 3
- TCA cycle V (2-oxoglutarate:ferredoxin oxidoreductase): 3, 3
- TCA cycle VII (acetate-producers): 3, 3
- TCA cycle VIII (helicobacter): 3, 3
- incomplete reductive TCA cycle: 3, 4
- reductive TCA cycle I: 3, 3
- sucrose degradation II (sucrose synthase): 3, 8
- sucrose degradation IV (sucrose phosphorylase): 3, 8
- formate assimilation into 5,10-methylenetetrahydrofolate: 3, 8
- tRNA-uridine 2-thiolation (bacteria): 3, 4
- pyrimidine deoxyribonucleotide phosphorylation: 3, 2
- pyrimidine deoxyribonucleotides de novo biosynthesis III: 3, 4
- factor 430 biosynthesis: 3, 1
- UMP biosynthesis I: 3, 4
- UMP biosynthesis II: 3, 4
- purine deoxyribonucleosides degradation I: 3, 2
- purine deoxyribonucleosides degradation II: 3, 2
- pyrimidine ribonucleosides salvage I: 3, 2
- pyrimidine deoxyribonucleosides degradation: 3, 2
- UTP and CTP de novo biosynthesis: 3, 3
- 3-dehydroquinate biosynthesis II (archaea): 3, 4
- urea cycle: 3, 3
- adenosine ribonucleotides de novo biosynthesis: 3, 3
- methanogenesis from acetate: 3, 3
- pyruvate fermentation to acetate IV: 3, 3
- (5Z)-dodecenoate biosynthesis II: 3, 2
- nicotine degradation II (pyrrolidine pathway): 3, 1
- peptidoglycan biosynthesis IV (Enterococcus faecium): 3, 3
- photosynthetic 3-hydroxybutanoate biosynthesis (engineered): 3, 4
- coenzyme A biosynthesis I (prokaryotic): 3, 2
- cob(II)yrinate a,c-diamide biosynthesis II (late cobalt incorporation): 3, 2
- pentose phosphate pathway (partial): 3, 2
- poly(3-O-beta-D-glucopyranosyl-N-acetylgalactosamine 1-phosphate) wall teichoic acid biosynthesis: 3, 2
- L-lysine biosynthesis V: 3, 3
- queuosine biosynthesis: 3, 3
- NAD/NADP-NADH/NADPH cytosolic interconversion (yeast): 3, 2
- L-proline biosynthesis II (from arginine): 3, 3
- thiamine formation from pyrithiamine and oxythiamine (yeast): 3, 1
- CMP-legionaminate biosynthesis I: 2, 2
- UDP-N-acetyl-D-galactosamine biosynthesis III: 2, 4
- L-glutamate degradation V (via hydroxyglutarate): 2, 2
- adenosine nucleotides degradation II: 2, 2
- inosine 5'-phosphate degradation: 2, 2
- adenine salvage: 2, 2
- tetrahydrofolate biosynthesis: 2, 3
- 6-hydroxymethyl-dihydropterin diphosphate biosynthesis I: 2, 2
- 6-hydroxymethyl-dihydropterin diphosphate biosynthesis III (Chlamydia): 2, 2
- 6-hydroxymethyl-dihydropterin diphosphate biosynthesis IV (Plasmodium): 2, 2
- guanine and guanosine salvage: 2, 2
- guanosine nucleotides degradation III: 2, 2
- tRNA-uridine 2-thiolation (yeast mitochondria): 2, 3
- all-trans-farnesol biosynthesis: 2, 1
- bisabolene biosynthesis (engineered): 2, 1
- trans, trans-farnesyl diphosphate biosynthesis: 2, 1
- purine deoxyribonucleosides salvage: 2, 2
- CDP-diacylglycerol biosynthesis III: 2, 2
- UDP-yelosamine biosynthesis: 2, 2
- N-acetylglucosamine degradation I: 2, 2
- chitin derivatives degradation: 2, 2
- phytate degradation I: 2, 1
- GDP-glucose biosynthesis: 2, 4
- glucose and glucose-1-phosphate degradation: 2, 4
- trehalose degradation I (low osmolarity): 2, 4
- trehalose degradation V: 2, 4
- glycogen biosynthesis I (from ADP-D-Glucose): 2, 4
- 2-O-alpha-mannosyl-D-glycerate degradation: 2, 2
- tetrahydrofolate salvage from 5,10-methenyltetrahydrofolate: 2, 4
- mycolyl-arabinogalactan-peptidoglycan complex biosynthesis: 2, 2
- superpathway of UDP-glucose-derived O-antigen building blocks biosynthesis: 2, 2
- D-galactose detoxification: 2, 3
- TCA cycle II (plants and fungi): 2, 2
- TCA cycle III (animals): 2, 2
- anaerobic energy metabolism (invertebrates, mitochondrial): 2, 2
- reductive TCA cycle II: 2, 2
- superpathway of glyoxylate cycle and fatty acid degradation: 2, 2
- L-threonine degradation I: 2, 2
- sucrose degradation I (sucrose phosphotransferase): 2, 6
- methyl phomopsenoate biosynthesis: 2, 1
- carbon tetrachloride degradation II: 2, 3
- flavin biosynthesis IV (mammalian): 2, 1
- pyruvate fermentation to butanol I: 2, 2
- pyrimidine deoxyribonucleotides de novo biosynthesis II: 2, 2
- L-alanine degradation II (to D-lactate): 2, 2
- L-isoleucine biosynthesis II: 2, 3
- L-isoleucine biosynthesis IV: 2, 3
- 2'-deoxy-alpha-D-ribose 1-phosphate degradation: 2, 2
- 3-dehydroquinate biosynthesis I: 2, 2
- pyrimidine ribonucleosides degradation: 2, 2
- pyrimidine ribonucleosides salvage II: 2, 2
- L-glutamine biosynthesis III: 2, 2
- L-phenylalanine biosynthesis I: 2, 1
- L-tyrosine biosynthesis II: 2, 2
- cell-surface glycoconjugate-linked phosphocholine biosynthesis: 2, 2
- phosphatidylcholine biosynthesis I: 2, 2
- plasmalogen biosynthesis: 2, 2
- L-citrulline degradation: 2, 2
- CMP phosphorylation: 2, 2
- cardiolipin biosynthesis I: 2, 2
- L-homoserine biosynthesis: 2, 3
- ectoine biosynthesis: 2, 3
- grixazone biosynthesis: 2, 3
- norspermidine biosynthesis: 2, 3
- nitric oxide biosynthesis II (mammals): 2, 2
- C4 photosynthetic carbon assimilation cycle, NAD-ME type: 2, 2
- L-cysteine biosynthesis VI (from L-methionine): 2, 2
- S-adenosyl-L-methionine cycle I: 2, 2
- autoinducer AI-2 biosynthesis I: 2, 2
- autoinducer AI-2 biosynthesis II (Vibrio): 2, 2
- L-cysteine biosynthesis I: 2, 2
- N-acetylneuraminate and N-acetylmannosamine degradation I: 2, 2
- L-valine biosynthesis: 2, 3
- pyruvate fermentation to isobutanol (engineered): 2, 3
- L-lysine fermentation to acetate and butanoate: 2, 2
- acetate and ATP formation from acetyl-CoA I: 2, 2
- acetylene degradation: 2, 2
- ethanolamine utilization: 2, 2
- gallate degradation III (anaerobic): 2, 2
- pyruvate fermentation to acetate II: 2, 2
- (5Z)-dodecenoate biosynthesis I: 2, 2
- nicotine degradation IV: 2, 1
- fatty acid elongation -- saturated: 2, 2
- di-trans,poly-cis-undecaprenyl phosphate biosynthesis: 2, 3
- peptidoglycan biosynthesis II (staphylococci): 2, 2
- citrate degradation: 2, 2
- iso-bile acids biosynthesis II: 2, 1
- fatty acid biosynthesis initiation I: 2, 2
- octanoyl-[acyl-carrier protein] biosynthesis (mitochondria, yeast): 2, 2
- sucrose degradation V (sucrose alpha-glucosidase): 2, 3
- chondroitin sulfate degradation I (bacterial): 2, 3
- reductive monocarboxylic acid cycle: 2, 2
- citrate lyase activation: 2, 2
- poly(ribitol phosphate) wall teichoic acid biosynthesis I (B. subtilis): 2, 2
- streptomycin biosynthesis: 2, 3
- glutaminyl-tRNAgln biosynthesis via transamidation: 2, 2
- adenosylcobinamide-GDP biosynthesis from cobyrinate a,c-diamide: 2, 2
- L-lysine degradation II (L-pipecolate pathway): 2, 2
- nickel cofactor biosynthesis: 2, 2
- carbon tetrachloride degradation I: 2, 2
- L-arginine degradation VI (arginase 2 pathway): 2, 2
- L-ornithine degradation II (Stickland reaction): 2, 2
- 4-amino-2-methyl-5-diphosphomethylpyrimidine biosynthesis: 2, 2
- 4-amino-2-methyl-5-diphosphomethylpyrimidine biosynthesis (yeast): 2, 3
- hydroxymethylpyrimidine salvage: 2, 1
- L-cysteine biosynthesis IX (Trichomonas vaginalis): 2, 2
- L-serine biosynthesis I: 2, 2
- thiamine diphosphate biosynthesis IV (eukaryotes): 2, 2
- tetrapyrrole biosynthesis II (from glycine): 2, 2
- chitin biosynthesis: 2, 5
- coenzyme A biosynthesis II (eukaryotic): 2, 2
- NAD/NADH phosphorylation and dephosphorylation: 2, 1
- NAD/NADP-NADH/NADPH mitochondrial interconversion (yeast): 2, 1
- formaldehyde oxidation VII (THF pathway): 2, 3
- L-glutamate degradation VI (to pyruvate): 2, 3
- hydrogen sulfide biosynthesis II (mammalian): 1, 1
- pyruvate fermentation to lactate: 1, 1
- D-glucosaminate degradation: 1, 1
- Entner-Doudoroff shunt: 1, 1
- adenosine nucleotides degradation I: 1, 1
- bacimethrin and bacimethrin pyrophosphate biosynthesis: 1, 1
- L-serine biosynthesis II: 1, 1
- [2Fe-2S] iron-sulfur cluster biosynthesis: 1, 2
- L-methionine biosynthesis III: 1, 1
- L-methionine salvage from L-homocysteine: 1, 1
- L-histidine biosynthesis: 1, 1
- 3,8-divinyl-chlorophyllide a biosynthesis II (anaerobic): 1, 2
- heme b biosynthesis II (anaerobic): 1, 2
- 6-hydroxymethyl-dihydropterin diphosphate biosynthesis II (Methanocaldococcus): 1, 1
- 6-hydroxymethyl-dihydropterin diphosphate biosynthesis V (Pyrococcus): 1, 1
- guanine and guanosine salvage II: 1, 1
- guanosine nucleotides degradation II: 1, 1
- drosopterin and aurodrosopterin biosynthesis: 1, 1
- erythro-tetrahydrobiopterin biosynthesis I: 1, 1
- erythro-tetrahydrobiopterin biosynthesis II: 1, 1
- preQ0 biosynthesis: 1, 1
- tetrahydromonapterin biosynthesis: 1, 1
- threo-tetrahydrobiopterin biosynthesis: 1, 1
- (3R)-linalool biosynthesis: 1, 1
- (3S)-linalool biosynthesis: 1, 1
- geranyl diphosphate biosynthesis: 1, 1
- ipsdienol biosynthesis: 1, 1
- linalool biosynthesis I: 1, 1
- mono-trans, poly-cis decaprenyl phosphate biosynthesis: 1, 1
- viridicatumtoxin biosynthesis: 1, 1
- methylglyoxal degradation I: 1, 1
- D-xylose degradation IV: 1, 1
- L-arabinose degradation IV: 1, 1
- muropeptide degradation: 1, 1
- glycerol degradation I: 1, 1
- CDP-diacylglycerol biosynthesis I: 1, 1
- CDP-diacylglycerol biosynthesis II: 1, 1
- L-glutamate biosynthesis III: 1, 1
- nitrate reduction V (assimilatory): 1, 1
- nitrate reduction VI (assimilatory): 1, 1
- L-glutamine degradation I: 1, 1
- beta-D-glucuronide and D-glucuronate degradation: 1, 1
- chitin degradation I (archaea): 1, 1
- trehalose degradation II (cytosolic): 1, 2
- trehalose degradation IV: 1, 2
- D-galactarate degradation I: 1, 1
- D-glucarate degradation I: 1, 1
- glycolate and glyoxylate degradation I: 1, 1
- aminopropylcadaverine biosynthesis: 1, 1
- O-antigen building blocks biosynthesis (E. coli): 1, 1
- UDP-alpha-D-galactofuranose biosynthesis: 1, 1
- pectin degradation II: 1, 1
- pyruvate fermentation to propanoate I: 1, 1
- D-serine degradation: 1, 1
- L-cysteine degradation II: 1, 1
- L-methionine biosynthesis II (plants): 1, 1
- L-serine degradation: 1, 1
- L-tryptophan degradation II (via pyruvate): 1, 1
- felinine and 3-methyl-3-sulfanylbutan-1-ol biosynthesis: 1, 1
- glutathione-mediated detoxification I: 1, 1
- glycine betaine degradation I: 1, 1
- L-cysteine biosynthesis III (from L-homocysteine): 1, 1
- L-methionine degradation II: 1, 1
- hypoglycin biosynthesis: 1, 1
- D-sorbitol degradation I: 1, 3
- mannitol cycle: 1, 3
- sucrose degradation VII (sucrose 3-dehydrogenase): 1, 3
- folate polyglutamylation: 1, 5
- brassicicene C biosynthesis: 1, 1
- fusicoccin A biosynthesis: 1, 1
- geranylgeranyl diphosphate biosynthesis: 1, 1
- ophiobolin F biosynthesis: 1, 1
- paspaline biosynthesis: 1, 1
- plaunotol biosynthesis: 1, 1
- pyrimidine ribonucleosides salvage III: 1, 1
- L-alanine biosynthesis III: 1, 2
- molybdenum cofactor biosynthesis: 1, 2
- tRNA-uridine 2-thiolation (cytoplasmic): 1, 2
- tRNA-uridine 2-thiolation (mammalian mitochondria): 1, 2
- tRNA-uridine 2-thiolation (thermophilic bacteria): 1, 2
- D-allose degradation: 1, 1
- pyridoxal 5'-phosphate biosynthesis I: 1, 2
- vancomycin resistance I: 1, 1
- polymyxin resistance: 1, 1
- nicotinate degradation III: 1, 2
- CMP-pseudaminate biosynthesis: 1, 1
- phosphatidate metabolism, as a signaling molecule: 1, 1
- guanosine deoxyribonucleotides de novo biosynthesis I: 1, 1
- guanosine deoxyribonucleotides de novo biosynthesis II: 1, 1
- alginate degradation: 1, 3
- D-xylose degradation III: 1, 1
- N6-L-threonylcarbamoyladenosine37-modified tRNA biosynthesis: 1, 1
- UTP and CTP dephosphorylation I: 1, 1
- UTP and CTP dephosphorylation II: 1, 1
- glyoxylate cycle: 1, 1
- L-phenylalanine biosynthesis II: 1, 1
- L-tyrosine biosynthesis I: 1, 1
- L-tyrosine biosynthesis III: 1, 1
- bacilysin biosynthesis: 1, 1
- salinosporamide A biosynthesis: 1, 1
- choline-O-sulfate degradation: 1, 1
- allantoin degradation IV (anaerobic): 1, 1
- guadinomine B biosynthesis: 1, 1
- tunicamycin biosynthesis: 1, 1
- lactose degradation III: 1, 3
- L-asparagine biosynthesis II: 1, 1
- 4-hydroxy-2(1H)-quinolone biosynthesis: 1, 2
- L-tryptophan biosynthesis: 1, 2
- acridone alkaloid biosynthesis: 1, 2
- melibiose degradation: 1, 1
- staphyloxanthin biosynthesis: 1, 1
- L-alanine biosynthesis I: 1, 1
- L-alanine degradation I: 1, 1
- L-alanine degradation IV: 1, 1
- L-alanine biosynthesis II: 1, 1
- L-alanine degradation III: 1, 1
- L-arginine degradation III (arginine decarboxylase/agmatinase pathway): 1, 1
- putrescine biosynthesis I: 1, 1
- putrescine biosynthesis IV: 1, 1
- (aminomethyl)phosphonate degradation: 1, 1
- adenine and adenosine salvage I: 1, 1
- adenine and adenosine salvage II: 1, 1
- glyphosate degradation III: 1, 1
- adenine and adenosine salvage V: 1, 1
- N-acetylneuraminate and N-acetylmannosamine degradation II: 1, 1
- L-ornithine biosynthesis I: 1, 1
- L-homocysteine biosynthesis: 1, 1
- pyruvate fermentation to (R)-acetoin I: 1, 2
- pyruvate fermentation to (R)-acetoin II: 1, 2
- pyruvate fermentation to (S)-acetoin: 1, 2
- glycine degradation (Stickland reaction): 1, 1
- UDP-N,N'-diacetylbacillosamine biosynthesis: 1, 1
- UDP-N-acetyl-alpha-D-fucosamine biosynthesis: 1, 1
- UDP-N-acetyl-alpha-D-quinovosamine biosynthesis: 1, 1
- D-serine metabolism: 1, 1
- vancomycin resistance II: 1, 1
- triclosan resistance: 1, 1
- phenylethanol biosynthesis: 1, 1
- methylamine degradation II: 1, 1
- fatty acid biosynthesis initiation II: 1, 1
- superpathway of fatty acid biosynthesis initiation (E. coli): 1, 1
- myo-inositol degradation I: 1, 1
- aminopropanol phosphate biosynthesis I: 1, 2
- NADH repair: 1, 1
- stearate biosynthesis II (bacteria and plants): 1, 1
- stearate biosynthesis III (fungi): 1, 1
- L-asparagine degradation III (mammalian): 1, 1
- L-aspartate biosynthesis: 1, 1
- L-aspartate degradation I: 1, 1
- L-aspartate degradation II: 1, 1
- L-glutamate degradation II: 1, 1
- spermidine biosynthesis III: 1, 1
- xyloglucan degradation II (exoglucanase): 1, 1
- fatty acid biosynthesis (plant mitochondria): 1, 1
- mupirocin biosynthesis: 1, 1
- peptidoglycan biosynthesis V (beta-lactam resistance): 1, 2
- dermatan sulfate degradation I (bacterial): 1, 3
- L-glutamate degradation VII (to butanoate): 1, 1
- isopropanol biosynthesis (engineered): 1, 1
- pyruvate fermentation to acetate I: 1, 1
- pyruvate fermentation to acetate III: 1, 1
- pyruvate fermentation to acetate VI: 1, 1
- pyruvate fermentation to acetate VII: 1, 1
- pyruvate fermentation to acetone: 1, 1
- pyruvate fermentation to butanoate: 1, 1
- pyruvate fermentation to ethanol III: 1, 1
- pyruvate fermentation to hexanol (engineered): 1, 1
- thioredoxin pathway: 1, 3
- gallate biosynthesis: 1, 1
- quinate degradation I: 1, 1
- quinate degradation II: 1, 1
- melamine degradation: 1, 1
- malonate decarboxylase activation: 1, 1
- poly(glycerol phosphate) wall teichoic acid biosynthesis: 1, 1
- poly(ribitol phosphate) wall teichoic acid biosynthesis II (S. aureus): 1, 1
- CDP-4-dehydro-3,6-dideoxy-D-glucose biosynthesis: 1, 1
- choline biosynthesis III: 1, 2
- phosphatidylcholine biosynthesis II: 1, 2
- juvenile hormone III biosynthesis I: 1, 2
- reductive acetyl coenzyme A pathway II (autotrophic methanogens): 1, 1
- sulfur reduction III: 1, 1
- cytidine-5'-diphosphate-glycerol biosynthesis: 1, 1
- gondoate biosynthesis (anaerobic): 1, 1
- arsenate detoxification I (glutaredoxin): 1, 1
- glutathione-mediated detoxification II: 1, 1
- L-selenocysteine biosynthesis I (bacteria): 1, 1
- L-selenocysteine biosynthesis II (archaea and eukaryotes): 1, 1
- gamma-glutamyl cycle: 1, 1
- glutathione degradation (DUG pathway - yeast): 1, 1
- adenosylcobinamideGDP salvage from cobinamide II: 1, 1
- superpathway of adenosylcobalamin salvage from cobinamide II: 1, 1
- alpha-diglucosyldiacylglycerol biosynthesis: 1, 1
- biotin-carboxyl carrier protein assembly: 1, 1
- limonene degradation III (to perillate): 1, 1
- cis-zeatin biosynthesis: 1, 1
- L-homomethionine biosynthesis: 1, 1
- L-lysine biosynthesis IV: 1, 1
- L-lysine degradation V: 1, 1
- L-lysine degradation XI (mammalian): 1, 1
- staphylopine biosynthesis: 1, 1
- fructose degradation: 1, 1
- ATP biosynthesis: 1, 4
- adenosylcobalamin salvage from cobalamin: 1, 2
- cobalamin salvage (eukaryotic): 1, 2
- 5-methoxybenzimidazolyl adenosylcobamide biosynthesis from adenosylcobinamide-GDP: 1, 1
- L-asparagine biosynthesis I: 1, 1
- methylglyoxal degradation IV: 1, 1
- methylglyoxal degradation V: 1, 1
- ribose phosphorylation: 1, 2
- 5,6-dimethylbenzimidazole biosynthesis I (aerobic): 1, 1
- roseoflavin biosynthesis: 1, 1
- 6-methylpretetramide biosynthesis: 1, 1
- oleandomycin activation/inactivation: 1, 4
- D-arabitol degradation: 1, 2
- D-xylose degradation I: 1, 2
- xylitol degradation: 1, 2
- xanthine and xanthosine salvage: 1, 1
- (R)-cysteate degradation: 1, 1
- coenzyme M biosynthesis I: 1, 1
- pyrimidine nucleobases salvage I: 1, 1
- UDP-alpha-D-galactose biosynthesis: 1, 1
- colanic acid building blocks biosynthesis: 1, 1
- UDP-N-acetyl-D-galactosamine biosynthesis I: 1, 1
- teichuronic acid biosynthesis (B. subtilis 168): 1, 1
- propane degradation I: 1, 1
- propane degradation II: 1, 1
- NAD biosynthesis from 2-amino-3-carboxymuconate semialdehyde: 1, 1
- pyruvate fermentation to ethanol I: 1, 1
- Methanobacterium thermoautotrophicum biosynthetic metabolism: 1, 2
- (S)-propane-1,2-diol degradation: 1, 1
- PRPP biosynthesis: 1, 1
- L-threonine degradation V: 1, 1
- 3-hydroxypropanoate cycle: 1, 1
- 3-hydroxypropanoate/4-hydroxybutanate cycle: 1, 1
- propanoyl CoA degradation I: 1, 1
- thiamine diphosphate biosynthesis III (Staphylococcus): 1, 1
- thiamine salvage III: 1, 1
- thiamine salvage II: 1, 1
- L-phenylalanine biosynthesis III (cytosolic, plants): 1, 1
- ethylene biosynthesis III (microbes): 1, 1
- reactive oxygen species degradation: 1, 1
- superoxide radicals degradation: 1, 1
- UDP-alpha-D-glucose biosynthesis I: 1, 2
- glycogen biosynthesis III (from alpha-maltose 1-phosphate): 1, 2
- glycogen degradation II: 1, 2
- starch degradation III: 1, 2
- starch degradation V: 1, 2
- L-arginine degradation II (AST pathway): 1, 1
- cardiolipin biosynthesis II: 1, 1
- cardiolipin biosynthesis III: 1, 1
- phosphatidylglycerol biosynthesis I (plastidic): 1, 1
- phosphatidylglycerol biosynthesis II (non-plastidic): 1, 1
- sulfoacetaldehyde degradation I: 1, 1
- sulfolactate degradation II: 1, 1
- 1,5-anhydrofructose degradation: 1, 3
- D-sorbitol biosynthesis I: 1, 3
- GDP-mannose biosynthesis: 1, 3
- formaldehyde oxidation I: 1, 3
- sucrose biosynthesis III: 1, 3
- spermidine biosynthesis I: 1, 1
- D-cycloserine biosynthesis: 1, 1
- L-cysteine biosynthesis VII (from S-sulfo-L-cysteine): 1, 1
- seleno-amino acid biosynthesis (plants): 1, 1
- L-arginine degradation I (arginase pathway): 1, 1
- 2'-deoxymugineic acid phytosiderophore biosynthesis: 1, 1
- L-methionine degradation I (to L-homocysteine): 1, 1
- S-adenosyl-L-methionine biosynthesis: 1, 1
- S-adenosyl-L-methionine cycle II: 1, 1
- ethylene biosynthesis I (plants): 1, 1
- NAD salvage pathway II (PNC IV cycle): 1, 1
- aliphatic glucosinolate biosynthesis, side chain elongation cycle: 1, 1
- NAD phosphorylation and dephosphorylation: 1, 1
- NAD phosphorylation and transhydrogenation: 1, 1
- peptidoglycan maturation (meso-diaminopimelate containing): 1, 3
- galactolipid biosynthesis II: 1, 1
- S-methyl-5'-thioadenosine degradation I: 1, 1
- S-methyl-5'-thioadenosine degradation IV: 1, 1
- L-pipecolate biosynthesis: 1, 1
- 3-hydroxy-L-homotyrosine biosynthesis: 1, 1
- hyaluronan degradation: 1, 3
- C4 photosynthetic carbon assimilation cycle, NADP-ME type: 1, 2
- leukotriene biosynthesis: 1, 1